Model Exported from COBRA Toolbox (emilpaulitz/PCM): Strigol biosynthesis
Organism: an organism or community that the file does not name
14 reactions and 4 genes.

1. R08990, EC 1.14.13.-
   O2, oxygen + 2 5-Deoxystrigol + 18.1103 prot_Q7XA78 -> 2 Strigol  (chloroplast)
   Genes: At1g03055
   KEGG R08990; MetaNetX MNXR112476
   Note: Modified to account for stoichiometry; Mechanism unknown

2. (reversible), EC 1.14.13.-
   2 Strigol + 17.2031 prot_Q7XA78 -> O2, oxygen + 2 5-Deoxystrigol  (chloroplast)
   Genes: At1g03055
   KEGG R08990; MetaNetX MNXR112476
   Note: Modified to account for stoichiometry; Mechanism unknown

3. 9-cis-beta-carotene:O2 oxidoreductase (9',10'-cleaving), EC 1.13.11.68
   O2, oxygen + 9-cis-beta-Carotene + 3.75721 prot_Q7XJM2 -> beta-Ionone + 9-cis-10'-Apo-beta-carotenal  (chloroplast)
   Genes: At2g44990
   Rhea 34399, 34400; KEGG R10557; MetaNetX MNXR113887

4. 9-cis-beta-carotene:O2 oxidoreductase (9',10'-cleaving) (reversible), EC 1.13.11.68
   beta-Ionone + 9-cis-10'-Apo-beta-carotenal + 2.85794 prot_Q7XJM2 -> O2, oxygen + 9-cis-beta-Carotene  (chloroplast)
   Genes: At2g44990
   Rhea 34399, 34400; KEGG R10557; MetaNetX MNXR113887

5. 9-cis-10'-apo-beta-carotenal:O2 oxidoreductase (14,15-cleaving, carlactone-forming), EC 1.13.11.69
   2 O2, oxygen + 9-cis-10'-Apo-beta-carotenal + 1.38154 prot_Q8VY26 -> Carlactone + (2E,4E,6E)-7-Hydroxy-4-methylhepta-2,4,6-trienal  (chloroplast)
   Genes: At4g32810
   Rhea 34403, 34404; KEGG R10558; MetaNetX MNXR196378

6. 9-cis-10'-apo-beta-carotenal:O2 oxidoreductase (14,15-cleaving, carlactone-forming) (reversible), EC 1.13.11.69
   Carlactone + (2E,4E,6E)-7-Hydroxy-4-methylhepta-2,4,6-trienal + 2.99764 prot_Q8VY26 -> 2 O2, oxygen + 9-cis-10'-Apo-beta-carotenal  (chloroplast)
   Genes: At4g32810
   Rhea 34403, 34404; KEGG R10558; MetaNetX MNXR196378

7. R13560, EC 1.14.-.-
   3 O2, oxygen + 2 Carlactone + 77.3159 prot_B9DFU2 -> 2 H2O, water + 2 (11R)-Carlactonoic acid  (chloroplast)
   Genes: At2g26170
   KEGG R13560
   Note: Modified to account for stoichiometry; Mechanism unknown

8. (reversible), EC 1.14.-.-
   2 H2O, water + 2 (11R)-Carlactonoic acid + 74.5908 prot_B9DFU2 -> 3 O2, oxygen + 2 Carlactone  (chloroplast)
   Genes: At2g26170
   KEGG R13560
   Note: Modified to account for stoichiometry; Mechanism unknown

9. R13563, EC 5.2.1.14
   O2, oxygen + 2 (11R)-Carlactonoic acid + 27.0913 prot_Q7XA78 -> 2 H2O, water + 2 5-Deoxystrigol  (chloroplast)
   Genes: At1g03055
   KEGG R13563
   Note: Modified to account for stoichiometry; Mechanism unknown

10. (reversible), EC 5.2.1.14
   2 H2O, water + 2 5-Deoxystrigol + 18.1103 prot_Q7XA78 -> O2, oxygen + 2 (11R)-Carlactonoic acid  (chloroplast)
   Genes: At1g03055
   KEGG R13563
   Note: Modified to account for stoichiometry; Mechanism unknown

11. beta-carotene 9-cis-all-trans isomerase (reversible), EC 5.2.1.14
   9-cis-beta-Carotene + 136.574 prot_Q7XA78 -> beta-Carotene  (chloroplast)
   Genes: At1g03055
   Rhea 34455, 34456; KEGG R10282; MetaNetX MNXR113639

12. beta-carotene 9-cis-all-trans isomerase, EC 5.2.1.14
   beta-Carotene + 136.574 prot_Q7XA78 -> 9-cis-beta-Carotene  (chloroplast)
   Genes: At1g03055
   Rhea 34455, 34456; KEGG R10282; MetaNetX MNXR113639

13. Strigol transporter
   Strigol [chloroplast] -> Strigol [cytosol]

Boundary reactions, chloroplast, leaves the system: (2E,4E,6E)-7-Hydroxy-4-methylhepta-2,4,6-trienal.